Cardiolipin Biosynthesis CL(8:0/13:0/a-15:0/i-19:0) (SMP0307012)

Organism: Mus musculus
Category: Metabolite Pathway / Metabolic

Summary:
Cardiolipin (CL) is an important component of the inner mitochondrial membrane where it constitutes about 20% of the total lipid composition. It is essential for the optimal function of numerous enzymes that are involved in mitochondrial energy metabolism (Wikipedia). Cardiolipin biosynthesis occurs mainly in the mitochondria, but there also exists an alternative synthesis route for CDP-diacylglycerol that takes place in the endoplasmic reticulum. This second route may supplement this pathway. All membrane-localized enzymes are coloured dark green in the image. First, dihydroxyacetone phosphate (or glycerone phosphate) from glycolysis is used by the cytosolic enzyme glycerol-3-phosphate dehydrogenase [NAD(+)] to synthesize sn-glycerol 3-phosphate. Second, the mitochondrial outer membrane enzyme glycerol-3-phosphate acyltransferase esterifies an acyl-group to the sn-1 position of sn-glycerol 3-phosphate to form 1-acyl-sn-glycerol 3-phosphate (lysophosphatidic acid or LPA). Third, the enzyme 1-acyl-sn-glycerol-3-phosphate acyltransferase converts LPA into phosphatidic acid (PA or 1,2-diacyl-sn-glycerol 3-phosphate) by esterifying an acyl-group to the sn-2 position of the glycerol backbone. PA is then transferred to the inner mitochondrial membrane to continue cardiolipin synthesis. Fourth, magnesium-dependent phosphatidate cytidylyltransferase catalyzes the conversion of PA into CDP-diacylglycerol. Fifth, CDP-diacylglycerol--glycerol-3-phosphate 3-phosphatidyltransferase synthesizes phosphatidylglycerophosphate (PGP). Sixth, phosphatidylglycerophosphatase and protein-tyrosine phosphatase dephosphorylates PGP to form phosphatidylglycerol (PG). Last, cardiolipin synthase catalyzes the synthesis of cardiolipin by transferring a phosphatidyl group from a second CDP-diacylglycerol to PG. It requires a divalent metal cation cofactor.

References:
PMID 3027100, PMID 3755721, PMID 3015943, PMID 1721057, PMID 16682971, PMID 16141072